Porphyrin and chlorophyll metabolism in Granulibacter bethesdensis
Subsystem of 364410.3 (emmamglass/ProbioticsAndWomensHealth), a genome-scale metabolic model of Granulibacter bethesdensis. It holds 44 reactions and 53 genes.
The model file names no subsystems; reactions are grouped by the subsystem or pathway that their identifiers have in BiGG, VMH, KEGG or MetaCyc, so a group may be only a fragment of its pathway.
Identifiers like dvn:HQ394_11640 are KEGG genes, often of other species, which seem to stand in for this genome's matching genes.

- O2 + 4 H+ + 4 Fe2+ <=> 4 fe3 + 2 H2O in the cytosol. Ferroxidase, Iron Ii:Oxygen Oxidoreductase (EC 1.16.3.1), encoded by dvn:HQ394_11640 or gbe:GbCGDNIH1_0111.
- Cobinamide + ATP <=> Triphosphate + Adenosyl cobinamide in the cytosol. ATP:cobinamide Cobeta-adenosyltransferase (EC 2.5.1.17), encoded by tto:Thethe_02117 or gbe:GbCGDNIH1_0656 or hau:Haur_1060 or gbe:GbCGDNIH1_0095 or gbe:GbCGDNIH1_0655.
- Cob(I)yrinate diamide + ATP <=> Adenosyl cobyrinate diamide + Triphosphate in the cytosol. ATP:cob(I)yrinic acid-a,c-diamide Cobeta-adenosyltransferase (EC 2.5.1.17), encoded by tto:Thethe_02117 or gbe:GbCGDNIH1_0656 or hau:Haur_1060 or gbe:GbCGDNIH1_0095 or gbe:GbCGDNIH1_0655.
- Cbl + ATP <=> Calomide + Triphosphate in the cytosol. Atp:Cob(I)Alamin Co-Beta-Adenosyltransferase (EC 2.5.1.17), encoded by tto:Thethe_02117 or gbe:GbCGDNIH1_0656 or hau:Haur_1060 or gbe:GbCGDNIH1_0095 or gbe:GbCGDNIH1_0655.
- alpha-Ribazole + Adenosylcobinamide-GDP <=> H+ + GMP + Calomide in the cytosol. Cobs (EC 2.7.8.26), encoded by gbc:GbCGDNIH3_0670.
- 4 H2O + 4 ATP + 4 L-Glutamine + Adenosyl cobyrinate diamide <=> Adenosylcobyric acid + 4 ADP + 4 Phosphate + 4 L-Glutamate + 4 H+ in the cytosol. adenosylcobyric acid synthase (glutamine-hydrolysing) (EC 6.3.5.10), encoded by dvn:HQ394_03735 or gbs:GbCGDNIH4_0654.
- 2 H2O + 2 ATP + 2 L-Glutamine + Cobyrinate <=> 2 ADP + 2 Phosphate + 2 L-Glutamate + 2 H+ + Cob(II)yrinate diamide in the cytosol. Cobyrinate:L-Glutamine Amido-Ligase (Adp-Forming) (EC 6.3.5.11), encoded by gbe:GbCGDNIH1_0667.
- 2 H2O + 2 ATP + 2 L-Glutamine + Hydrogenobyrinate <=> 2 ADP + 2 Phosphate + 2 L-Glutamate + 2 H+ + Hydrogenobyrinate diamide in the cytosol. rxn06887 (EC 6.3.5.9), encoded by gbe:GbCGDNIH1_0667.
- Co2+ + Hydrogenobyrinate diamide + H2O + ATP <=> Cob(II)yrinate diamide + ADP + Phosphate + 5 H+ in the cytosol. Hydrogenobyrinic-Acid-A,C-Diamide:Cobalt Cobalt-Ligase (Adp-Forming) (EC 6.6.1.2), encoded by gbc:GbCGDNIH3_0631 or gbh:GbCGDNIH2_0632 or shn:Shewana3_4201 or gbc:GbCGDNIH3_0658.
- (R)-1-Aminopropan-2-yl phosphate + Adenosylcobyric acid + ATP <=> Adenosyl cobinamide phosphate + ADP + Phosphate + H+ in the cytosol. Adenosylcobinamide-Phosphate Synthase (EC 6.3.1.10), encoded by thv:ADU37_CDS17790 or gbe:GbCGDNIH1_0653 or gbe:GbCGDNIH1_0652.
- 1-Aminopropan-2-ol + ATP + Adenosylcobyric acid <=> Adenosyl cobinamide + ADP + Phosphate + H+ in the cytosol. adenosylcobyric acid:(R)-1-aminopropan-2-ol ligase (ADP-forming) (EC 6.3.1.10), encoded by thv:ADU37_CDS17790 or gbe:GbCGDNIH1_0653 or gbe:GbCGDNIH1_0652.
- Precorrin 6B + 2 S-Adenosyl-L-methionine <=> Precorrin 8 + CO2 + 2 S-Adenosyl-homocysteine + 2 H+ in the cytosol. S-Adenosyl-L-Methionine:1-Precorrin-6Y C5,15-Methyltransferase (C-12-Decarboxylating) (EC 2.1.1.132), encoded by gbe:GbCGDNIH1_0663.
- UroporphyrinogenIII + 2 S-Adenosyl-L-methionine <=> 2 S-Adenosyl-homocysteine + H+ + Precorrin 2 in the cytosol. Uroporphyrinogen Methyltransferase (EC 2.1.1.107), encoded by met:M446_3750 or gbs:GbCGDNIH4_0735 or xct:J151_02316.
- S-Adenosyl-L-methionine + Precorrin 2 <=> Precorrin 3A + S-Adenosyl-homocysteine + H+ in the cytosol. S-Adenosyl-L-methionine:precorrin-4 C20-methyltransferase (EC 2.1.1.130), encoded by gbc:GbCGDNIH3_0661.
- Cobalt-precorrin 2 + S-Adenosyl-L-methionine <=> Cobalt-factor III + S-Adenosyl-homocysteine + H+ in the cytosol. S-adenosyl-L-methionine:cobalt-factor-II C20-methyltransferase (EC 2.1.1.151), encoded by gbc:GbCGDNIH3_0661.
- Precorrin 3B + S-Adenosyl-L-methionine <=> Precorrin 4 + S-Adenosyl-homocysteine + 2 H+ in the cytosol. S-Adenosyl-L-methionine:precorrin-3B C17-methyltransferase (EC 2.1.1.131), encoded by gbc:GbCGDNIH3_0662.
- Cobalt-precorrin 3 + S-Adenosyl-L-methionine <=> Cobalt-precorrin 4 + S-Adenosyl-homocysteine + H+ in the cytosol. precorrin-3B C17-methyltransferase (EC 2.1.1.131), encoded by gbc:GbCGDNIH3_0662.
- S-Adenosyl-L-methionine + Precorrin 4 <=> Precorrin 5 + S-Adenosyl-homocysteine + H+ in the cytosol. S-adenosyl-L-methionine:precorrin-4 C11 methyltransferase (EC 2.1.1.133), encoded by gbh:GbCGDNIH2_0665.
- S-Adenosyl-L-methionine + Cobalt-precorrin 4 <=> S-Adenosyl-homocysteine + Cobalt-precorrin 5 in the cytosol. Precorrin-4 C11-Methyltransferase (EC 2.1.1.133), encoded by gbh:GbCGDNIH2_0665.
- S-Adenosyl-L-methionine + Cobalt-precorrin 5B <=> S-Adenosyl-homocysteine + H+ + Cobalt-precorrin 6 in the cytosol. S-Adenosyl-L-Methionine:Cobalt-Precorrin-5B (C1)-Methyltransferase (EC 2.1.1.195), encoded by pth:PTH_0951 or gbe:GbCGDNIH1_0666 or fpr:FP2_02770.
- H2O + S-Adenosyl-L-methionine + Precorrin 5 <=> S-Adenosyl-homocysteine + Acetate + 2 H+ + Precorrin 6A in the cytosol. Precorrin 5 <=> Precorrin 6X (EC 2.1.1.152), encoded by mbry:B1812_16085.
- NADP + Precorrin 6B <=> Precorrin 6A + NADPH + H+ in the cytosol. precorrin-6Y:NADP+ oxidoreductase (EC 1.3.1.54), encoded by rmuc:FOB66_08870.
- Cobalt-precorrin 6 + NADPH + 2 H+ <=> Cobalt-precorrin 6B + NADP in the cytosol. precorrin-6A reductase (EC 1.3.1.54), encoded by rmuc:FOB66_08870.
- Cobalt-precorrin 5 + H2O <=> Acetaldehyde + Cobalt-precorrin 5B + H+ in the cytosol. Cobalt-Precorrin5A Hydrolase (EC 3.7.1.12), encoded by gbs:GbCGDNIH4_0664.
- NADH + O2 + 2 H+ + Precorrin 3A <=> Precorrin 3B + H2O + NAD in the cytosol. precorrin-3A,NADH:oxygen oxidoreductase (20-hydroxylating) (EC 1.14.13.83), encoded by gbs:GbCGDNIH4_0659.
- Precorrin 2 + NAD <=> Sirohydrochlorin + NADH + 2 H+ in the cytosol. S-Adenosyl-L-methionine:uroporphyrin-III C-methyltransferase (EC 1.3.1.76), encoded by met:M446_3750 or gbs:GbCGDNIH4_0735.
- Fe2+ + Sirohydrochlorin <=> Siroheme + 2 H+ in the cytosol. Sirohydrochlorin Ferrochelatase (EC 4.99.1.4), encoded by met:M446_3750 or gbs:GbCGDNIH4_0735.
- Co2+ + Sirohydrochlorin <=> 2 H+ + Cobalt-precorrin 2 in the cytosol. Anaerobic Cobalt Chelatase (EC 4.99.1.3), encoded by kal:KALB_1452.
- 3 H+ + Precorrin 8 <=> Hydrogenobyrinate in the cytosol. Precorrin 8X 11,12-methylmutase (EC 5.4.1.2, 5.4.99.61), encoded by gbs:GbCGDNIH4_0660.
- UroporphyrinogenI + 4 H+ => CoproporphyrinogenI + 4 CO2 in the cytosol. RXN-10642 (EC 4.1.1.37), encoded by gbc:GbCGDNIH3_0002.
- Cobalt-precorrin 8 <=> Cobyrinate + H+ in the cytosol. precorrin-8X methylmutase (EC 5.4.1.2, 5.4.99.60), encoded by gbs:GbCGDNIH4_0660.
- Dimethylbenzimidazole + Nicotinate ribonucleotide <=> H+ + Niacin + alpha-Ribazole 5'-phosphate in the cytosol. CobT (EC 2.4.2.21), encoded by gbc:GbCGDNIH3_0669 or bpsa:BBU_1201 or bpl:BURPS1106A_1037.
- alpha-Ribazole 5'-phosphate + H2O => alpha-Ribazole + Phosphate in the cytosol. alpha-ribazole 5-phosphate phosphatase (EC 3.1.3.73), encoded by kre:GWK63_00375 or gbe:GbCGDNIH1_0069 or salb:XNR_4583.
- L-Glutamate1-semialdehyde <=> 5-Aminolevulinate in the cytosol. (S)-4-Amino-5-oxopentanoate 4,5-aminomutase (EC 5.4.3.8), encoded by snr:SNOUR_37845.
- 2 5-Aminolevulinate => 2 H2O + H+ + Porphobilinogen in the cytosol. 5-Aminolevulinate hydro-lyase(adding 5-aminolevulinate and (EC 4.2.1.24), encoded by gbc:GbCGDNIH3_1001.
- 4 Porphobilinogen + H2O => Hydroxymethylbilane + 4 NH3 in the cytosol. (4-[2-carboxyethyl]-3-[carboxymethyl]pyrrol-2-yl)methyltransferase (hydrolysing) (EC 2.5.1.61, 4.3.1.8), encoded by gbe:GbCGDNIH1_2424.
- Hydroxymethylbilane <=> H2O + UroporphyrinogenIII in the cytosol. Hydroxymethylbilane hydro-lyase(cyclizing) (EC 4.2.1.75), encoded by gbs:GbCGDNIH4_2423.
- 4 H+ + UroporphyrinogenIII => 4 CO2 + CoproporphyrinogenIII in the cytosol. Uroporphyrinogen Iii Decarboxylase (EC 4.1.1.37), encoded by gbc:GbCGDNIH3_0002.
- CoproporphyrinogenIII + 2 S-Adenosyl-L-methionine <=> ProtoporphyrinogenIX + 2 CO2 + 2 L-Methionine + 2 5'-Deoxyadenosine in the cytosol. Coproporphyrinogen-Iii:S-Adenosyl-L-Methionine Oxidoreductase(Decarboxylating) (EC 1.3.98.3, 1.3.99.22), encoded by tro:trd_1436.
- 3 O2 + 2 ProtoporphyrinogenIX <=> 6 H2O + 2 Protoporphyrin in the cytosol. Protoporphyrinogen Oxidase (Ppox) (EC 1.3.3.4), encoded by aua:M673_17725.
- Mg + Protoporphyrin + H2O + ATP <=> Mg-protoporphyrin IX + ADP + Phosphate + 3 H+ in the cytosol. Magnesium-protoporphyrin IX chelatase (EC 6.6.1.1), encoded by mka:MK0192 or syg:sync_0248 or rge:RGE_44510.
- Protoporphyrin + Fe2+ <=> Heme + 2 H+ in the cytosol. FCLT (EC 4.99.1.1), encoded by gbs:GbCGDNIH4_2434.
- Heme + Farnesyldiphosphate + H2O <=> hemeO + PPi + H+ in the cytosol. Heme O Biosynthesis (EC 2.5.1.-), encoded by gbc:GbCGDNIH3_2257.
- O2 + 2 H+ + CoproporphyrinogenIII => 2 H2O + 2 CO2 + ProtoporphyrinogenIX in the cytosol. Coproporphyrinogen Iii Oxidase (EC 1.3.3.3), encoded by gbh:GbCGDNIH2_1722.

Genes: gbs:GbCGDNIH4_0664, met:M446_3750, gbs:GbCGDNIH4_0735, xct:J151_02316, thv:ADU37_CDS17790, gbe:GbCGDNIH1_0653, gbe:GbCGDNIH1_0652, gbc:GbCGDNIH3_0631, gbh:GbCGDNIH2_0632, shn:Shewana3_4201, gbc:GbCGDNIH3_0658, gbc:GbCGDNIH3_0661, mka:MK0192, syg:sync_0248, rge:RGE_44510, kal:KALB_1452, dvn:HQ394_11640, gbe:GbCGDNIH1_0111, gbe:GbCGDNIH1_2424, tto:Thethe_02117, gbe:GbCGDNIH1_0656, hau:Haur_1060, gbe:GbCGDNIH1_0095, gbe:GbCGDNIH1_0655, tro:trd_1436, gbs:GbCGDNIH4_0659, dvn:HQ394_03735, gbs:GbCGDNIH4_0654, gbs:GbCGDNIH4_2423, gbc:GbCGDNIH3_0670, gbe:GbCGDNIH1_0663, gbc:GbCGDNIH3_1001, gbc:GbCGDNIH3_2257, aua:M673_17725, kre:GWK63_00375, gbe:GbCGDNIH1_0069, salb:XNR_4583, gbc:GbCGDNIH3_0002, gbs:GbCGDNIH4_0660, rmuc:FOB66_08870, gbc:GbCGDNIH3_0669, bpsa:BBU_1201, bpl:BURPS1106A_1037, gbs:GbCGDNIH4_2434, gbc:GbCGDNIH3_0662, gbh:GbCGDNIH2_0665, gbh:GbCGDNIH2_1722, pth:PTH_0951, gbe:GbCGDNIH1_0666, fpr:FP2_02770, mbry:B1812_16085, snr:SNOUR_37845, gbe:GbCGDNIH1_0667